Fatty acid biosynthesis - Klebsiella pneumoniae subsp. pneumoniae HS11286
KEGG pathway kpm00061
Organism: Klebsiella pneumoniae subsp. pneumoniae HS11286 (Prokaryotes > Bacteria > Enterobacteria > Klebsiella)
Projected from a reference pathway through KEGG orthologs, so not all of it need apply to this organism.
Class: Metabolism > Lipid metabolism

Fatty acid biosynthesis, elongation (module M00083, complete in this genome):
1. Acetyl-[acyl-carrier protein] + Malonyl-[acyl-carrier protein] => Acetoacetyl-[acp]. Acetyl-[acyl-carrier protein] + Malonyl-[acyl-carrier protein] <=> Acetoacetyl-[acp] + CO2 + Acyl-carrier protein (R04355, EC 2.3.1.179, 2.3.1.41). Catalysed by 3-oxoacyl-[acyl-carrier-protein] synthase I: KPHS_37820; 3-oxoacyl-[acyl-carrier-protein] synthase II: KPHS_19720, KPHS_27280.
2. Acetoacetyl-[acp] <=> (3R)-3-Hydroxybutanoyl-[acyl-carrier protein]. (3R)-3-Hydroxybutanoyl-[acyl-carrier protein] + NADP+ <=> Acetoacetyl-[acp] + NADPH + H+ (R04533, EC 1.1.1.100). Catalysed by 3-oxoacyl-[acyl-carrier protein] reductase: KPHS_09900, KPHS_14550, KPHS_19700, KPHS_26350.
3. (3R)-3-Hydroxybutanoyl-[acyl-carrier protein] <=> But-2-enoyl-[acyl-carrier protein]. (3R)-3-Hydroxybutanoyl-[acyl-carrier protein] <=> But-2-enoyl-[acyl-carrier protein] + H2O (R04428, EC 4.2.1.59). Catalysed by 3-hydroxyacyl-[acyl-carrier protein] dehydratase / trans-2-decenoyl-[acyl-carrier protein] isomerase: KPHS_18620; 3-hydroxyacyl-[acyl-carrier-protein] dehydratase: KPHS_09270.
4. But-2-enoyl-[acyl-carrier protein] <=> Butyryl-[acp]. Butyryl-[acp] + NAD+ <=> But-2-enoyl-[acyl-carrier protein] + NADH + H+ (R04429, EC 1.3.1.9). Catalysed by enoyl-[acyl-carrier protein] reductase I: KPHS_21940. Alternatively: Butyryl-[acp] + NADP+ <=> But-2-enoyl-[acyl-carrier protein] + NADPH + H+ (R04430, EC 1.3.1.10). Catalysed by enoyl-[acyl-carrier protein] reductase I: KPHS_21940.
5. Butyryl-[acp] + Malonyl-[acyl-carrier protein] => 3-Oxohexanoyl-[acp]. Butyryl-[acp] + Malonyl-[acyl-carrier protein] <=> 3-Oxohexanoyl-[acp] + CO2 + Acyl-carrier protein (R04952, EC 2.3.1.179, 2.3.1.41). Catalysed by 3-oxoacyl-[acyl-carrier-protein] synthase I: KPHS_37820; 3-oxoacyl-[acyl-carrier-protein] synthase II: KPHS_19720, KPHS_27280.
6. 3-Oxohexanoyl-[acp] <=> (3R)-3-Hydroxyhexanoyl-[acyl-carrier protein]. (3R)-3-Hydroxyhexanoyl-[acyl-carrier protein] + NADP+ <=> 3-Oxohexanoyl-[acp] + NADPH + H+ (R04953, EC 1.1.1.100). Catalysed by 3-oxoacyl-[acyl-carrier protein] reductase: KPHS_09900, KPHS_14550, KPHS_19700, KPHS_26350.
7. (3R)-3-Hydroxyhexanoyl-[acyl-carrier protein] <=> trans-Hex-2-enoyl-[acp]. (3R)-3-Hydroxyhexanoyl-[acyl-carrier protein] <=> trans-Hex-2-enoyl-[acp] + H2O (R04954, EC 4.2.1.59). Catalysed by 3-hydroxyacyl-[acyl-carrier protein] dehydratase / trans-2-decenoyl-[acyl-carrier protein] isomerase: KPHS_18620; 3-hydroxyacyl-[acyl-carrier-protein] dehydratase: KPHS_09270.
8. trans-Hex-2-enoyl-[acp] <=> Hexanoyl-[acp]. Hexanoyl-[acp] + NAD+ <=> trans-Hex-2-enoyl-[acp] + NADH + H+ (R04955, EC 1.3.1.9). Catalysed by enoyl-[acyl-carrier protein] reductase I: KPHS_21940. Alternatively: Hexanoyl-[acp] + NADP+ <=> trans-Hex-2-enoyl-[acp] + NADPH + H+ (R04956, EC 1.3.1.10). Catalysed by enoyl-[acyl-carrier protein] reductase I: KPHS_21940.
9. Hexanoyl-[acp] + Malonyl-[acyl-carrier protein] => 3-Oxooctanoyl-[acp]. Hexanoyl-[acp] + Malonyl-[acyl-carrier protein] <=> 3-Oxooctanoyl-[acp] + CO2 + Acyl-carrier protein (R04957, EC 2.3.1.179, 2.3.1.41). Catalysed by 3-oxoacyl-[acyl-carrier-protein] synthase I: KPHS_37820; 3-oxoacyl-[acyl-carrier-protein] synthase II: KPHS_19720, KPHS_27280.
10. 3-Oxooctanoyl-[acp] <=> (3R)-3-Hydroxyoctanoyl-[acyl-carrier protein]. (3R)-3-Hydroxyoctanoyl-[acyl-carrier protein] + NADP+ <=> 3-Oxooctanoyl-[acp] + NADPH + H+ (R04536, EC 1.1.1.100). Catalysed by 3-oxoacyl-[acyl-carrier protein] reductase: KPHS_09900, KPHS_14550, KPHS_19700, KPHS_26350.
11. (3R)-3-Hydroxyoctanoyl-[acyl-carrier protein] <=> trans-Oct-2-enoyl-[acp]. (3R)-3-Hydroxyoctanoyl-[acyl-carrier protein] <=> trans-Oct-2-enoyl-[acp] + H2O (R04537, EC 4.2.1.59). Catalysed by 3-hydroxyacyl-[acyl-carrier protein] dehydratase / trans-2-decenoyl-[acyl-carrier protein] isomerase: KPHS_18620; 3-hydroxyacyl-[acyl-carrier-protein] dehydratase: KPHS_09270.
12. trans-Oct-2-enoyl-[acp] <=> Octanoyl-[acp]. Octanoyl-[acp] + NAD+ <=> trans-Oct-2-enoyl-[acp] + NADH + H+ (R04958, EC 1.3.1.9). Catalysed by enoyl-[acyl-carrier protein] reductase I: KPHS_21940. Alternatively: Octanoyl-[acp] + NADP+ <=> trans-Oct-2-enoyl-[acp] + NADPH + H+ (R04959, EC 1.3.1.10). Catalysed by enoyl-[acyl-carrier protein] reductase I: KPHS_21940.
13. Octanoyl-[acp] + Malonyl-[acyl-carrier protein] => 3-Oxodecanoyl-[acp]. Octanoyl-[acp] + Malonyl-[acyl-carrier protein] <=> 3-Oxodecanoyl-[acp] + CO2 + Acyl-carrier protein (R04960, EC 2.3.1.179, 2.3.1.41). Catalysed by 3-oxoacyl-[acyl-carrier-protein] synthase I: KPHS_37820; 3-oxoacyl-[acyl-carrier-protein] synthase II: KPHS_19720, KPHS_27280.
14. 3-Oxodecanoyl-[acp] <=> (3R)-3-Hydroxydecanoyl-[acyl-carrier protein]. (3R)-3-Hydroxydecanoyl-[acyl-carrier protein] + NADP+ <=> 3-Oxodecanoyl-[acp] + NADPH (R04534, EC 1.1.1.100). Catalysed by 3-oxoacyl-[acyl-carrier protein] reductase: KPHS_09900, KPHS_14550, KPHS_19700, KPHS_26350.
15. (3R)-3-Hydroxydecanoyl-[acyl-carrier protein] <=> trans-Dec-2-enoyl-[acp]. (3R)-3-Hydroxydecanoyl-[acyl-carrier protein] <=> trans-Dec-2-enoyl-[acp] + H2O (R04535, EC 4.2.1.59). Catalysed by 3-hydroxyacyl-[acyl-carrier protein] dehydratase / trans-2-decenoyl-[acyl-carrier protein] isomerase: KPHS_18620; 3-hydroxyacyl-[acyl-carrier-protein] dehydratase: KPHS_09270.
16. trans-Dec-2-enoyl-[acp] <=> Decanoyl-[acp]. Decanoyl-[acp] + NAD+ <=> trans-Dec-2-enoyl-[acp] + NADH + H+ (R04961, EC 1.3.1.9). Catalysed by enoyl-[acyl-carrier protein] reductase I: KPHS_21940. Alternatively: Decanoyl-[acp] + NADP+ <=> trans-Dec-2-enoyl-[acp] + NADPH + H+ (R04962, EC 1.3.1.10). Catalysed by enoyl-[acyl-carrier protein] reductase I: KPHS_21940.
17. Decanoyl-[acp] + Malonyl-[acyl-carrier protein] => 3-Oxododecanoyl-[acp]. Decanoyl-[acp] + Malonyl-[acyl-carrier protein] <=> 3-Oxododecanoyl-[acp] + CO2 + Acyl-carrier protein (R04963, EC 2.3.1.179, 2.3.1.41). Catalysed by 3-oxoacyl-[acyl-carrier-protein] synthase I: KPHS_37820; 3-oxoacyl-[acyl-carrier-protein] synthase II: KPHS_19720, KPHS_27280.
18. 3-Oxododecanoyl-[acp] <=> (3R)-3-Hydroxydodecanoyl-[acyl-carrier protein]. (3R)-3-Hydroxydodecanoyl-[acyl-carrier protein] + NADP+ <=> 3-Oxododecanoyl-[acp] + NADPH + H+ (R04964, EC 1.1.1.100). Catalysed by 3-oxoacyl-[acyl-carrier protein] reductase: KPHS_09900, KPHS_14550, KPHS_19700, KPHS_26350.
19. (3R)-3-Hydroxydodecanoyl-[acyl-carrier protein] <=> trans-Dodec-2-enoyl-[acp]. (3R)-3-Hydroxydodecanoyl-[acyl-carrier protein] <=> trans-Dodec-2-enoyl-[acp] + H2O (R04965, EC 4.2.1.59). Catalysed by 3-hydroxyacyl-[acyl-carrier protein] dehydratase / trans-2-decenoyl-[acyl-carrier protein] isomerase: KPHS_18620; 3-hydroxyacyl-[acyl-carrier-protein] dehydratase: KPHS_09270.
20. trans-Dodec-2-enoyl-[acp] <=> Dodecanoyl-[acyl-carrier protein]. Dodecanoyl-[acyl-carrier protein] + NAD+ <=> trans-Dodec-2-enoyl-[acp] + NADH + H+ (R04724, EC 1.3.1.9). Catalysed by enoyl-[acyl-carrier protein] reductase I: KPHS_21940. Alternatively: Dodecanoyl-[acyl-carrier protein] + NADP+ <=> trans-Dodec-2-enoyl-[acp] + NADPH + H+ (R04725, EC 1.3.1.10). Catalysed by enoyl-[acyl-carrier protein] reductase I: KPHS_21940.
21. Dodecanoyl-[acyl-carrier protein] + Malonyl-[acyl-carrier protein] => 3-Oxotetradecanoyl-[acp]. Dodecanoyl-[acyl-carrier protein] + Malonyl-[acyl-carrier protein] <=> 3-Oxotetradecanoyl-[acp] + CO2 + Acyl-carrier protein (R04726, EC 2.3.1.179, 2.3.1.41). Catalysed by 3-oxoacyl-[acyl-carrier-protein] synthase I: KPHS_37820; 3-oxoacyl-[acyl-carrier-protein] synthase II: KPHS_19720, KPHS_27280.
22. 3-Oxotetradecanoyl-[acp] <=> (3R)-3-Hydroxytetradecanoyl-[acyl-carrier protein]. (3R)-3-Hydroxytetradecanoyl-[acyl-carrier protein] + NADP+ <=> 3-Oxotetradecanoyl-[acp] + NADPH + H+ (R04566, EC 1.1.1.100). Catalysed by 3-oxoacyl-[acyl-carrier protein] reductase: KPHS_09900, KPHS_14550, KPHS_19700, KPHS_26350.
23. (3R)-3-Hydroxytetradecanoyl-[acyl-carrier protein] <=> trans-Tetradec-2-enoyl-[acp]. (3R)-3-Hydroxytetradecanoyl-[acyl-carrier protein] <=> trans-Tetradec-2-enoyl-[acp] + H2O (R04568, EC 4.2.1.59). Catalysed by 3-hydroxyacyl-[acyl-carrier protein] dehydratase / trans-2-decenoyl-[acyl-carrier protein] isomerase: KPHS_18620; 3-hydroxyacyl-[acyl-carrier-protein] dehydratase: KPHS_09270.
24. trans-Tetradec-2-enoyl-[acp] <=> Tetradecanoyl-[acp]. Tetradecanoyl-[acp] + NAD+ <=> trans-Tetradec-2-enoyl-[acp] + NADH + H+ (R04966, EC 1.3.1.9). Catalysed by enoyl-[acyl-carrier protein] reductase I: KPHS_21940. Alternatively: Tetradecanoyl-[acp] + NADP+ <=> trans-Tetradec-2-enoyl-[acp] + NADPH + H+ (R04967, EC 1.3.1.10). Catalysed by enoyl-[acyl-carrier protein] reductase I: KPHS_21940.
25. Tetradecanoyl-[acp] + Malonyl-[acyl-carrier protein] => 3-Oxohexadecanoyl-[acp]. Tetradecanoyl-[acp] + Malonyl-[acyl-carrier protein] <=> 3-Oxohexadecanoyl-[acp] + CO2 + Acyl-carrier protein (R04968, EC 2.3.1.179, 2.3.1.41). Catalysed by 3-oxoacyl-[acyl-carrier-protein] synthase I: KPHS_37820; 3-oxoacyl-[acyl-carrier-protein] synthase II: KPHS_19720, KPHS_27280.
26. 3-Oxohexadecanoyl-[acp] <=> (3R)-3-Hydroxypalmitoyl-[acyl-carrier protein]. (3R)-3-Hydroxypalmitoyl-[acyl-carrier protein] + NADP+ <=> 3-Oxohexadecanoyl-[acp] + NADPH + H+ (R04543, EC 1.1.1.100). Catalysed by 3-oxoacyl-[acyl-carrier protein] reductase: KPHS_09900, KPHS_14550, KPHS_19700, KPHS_26350.
27. (3R)-3-Hydroxypalmitoyl-[acyl-carrier protein] <=> trans-Hexadec-2-enoyl-[acp]. (3R)-3-Hydroxypalmitoyl-[acyl-carrier protein] <=> trans-Hexadec-2-enoyl-[acp] + H2O (R04544, EC 4.2.1.59). Catalysed by 3-hydroxyacyl-[acyl-carrier protein] dehydratase / trans-2-decenoyl-[acyl-carrier protein] isomerase: KPHS_18620; 3-hydroxyacyl-[acyl-carrier-protein] dehydratase: KPHS_09270.
28. trans-Hexadec-2-enoyl-[acp] <=> Hexadecanoyl-[acp]. Hexadecanoyl-[acp] + NAD+ <=> trans-Hexadec-2-enoyl-[acp] + NADH + H+ (R04969, EC 1.3.1.9). Catalysed by enoyl-[acyl-carrier protein] reductase I: KPHS_21940. Alternatively: Hexadecanoyl-[acp] + NADP+ <=> trans-Hexadec-2-enoyl-[acp] + NADPH + H+ (R04970, EC 1.3.1.10). Catalysed by enoyl-[acyl-carrier protein] reductase I: KPHS_21940.

Fatty acid biosynthesis, initiation (module M00082, complete in this genome):
1. Acetyl-CoA <=> Malonyl-CoA. ATP + Acetyl-CoA + HCO3- <=> ADP + Orthophosphate + Malonyl-CoA (R00742, EC 6.4.1.2). Catalysed by acetyl-CoA carboxylase, biotin carboxylase subunit: KPHS_47970; acetyl-CoA carboxylase carboxyl transferase subunit alpha: KPHS_09320; acetyl-CoA carboxylase carboxyl transferase subunit beta: KPHS_37750; acetyl-CoA carboxylase biotin carboxyl carrier protein: KPHS_47960.
2. Malonyl-CoA => Malonyl-[acyl-carrier protein]. Malonyl-CoA + Acyl-carrier protein <=> CoA + Malonyl-[acyl-carrier protein] (R01626, EC 2.3.1.39). Catalysed by [acyl-carrier-protein] S-malonyltransferase: KPHS_19690.
3. From the substrate of step 1: Acetyl-CoA => Acetyl-[acyl-carrier protein]. Reaction R01624. No gene is listed for this step.
4. Acetyl-[acyl-carrier protein] + Malonyl-[acyl-carrier protein] => Acetoacetyl-[acp]. Reaction R04355 (KPHS_37820, KPHS_19720, KPHS_27280), as in step 1 of module M00083.
  Alternative to steps 3-4: Acetyl-CoA + Malonyl-[acyl-carrier protein] => Acetoacetyl-[acp]. Acetyl-CoA + Malonyl-[acyl-carrier protein] <=> Acetoacetyl-[acp] + CoA + CO2 (R10707, EC 2.3.1.180). Catalysed by 3-oxoacyl-[acyl-carrier-protein] synthase III: KPHS_19680.

Further reactions:
  Hexadecanoic acid => Palmitoyl-CoA. ATP + Hexadecanoic acid + CoA <=> AMP + Palmitoyl-CoA + Diphosphate (R01280, EC 6.2.1.3). Catalysed by long-chain-fatty-acid---CoA ligase: KPHS_33350.
  Acyl-[acyl-carrier protein] + Malonyl-[acyl-carrier protein] => 3-Oxoacyl-[acyl-carrier protein]. Acyl-[acyl-carrier protein] + Malonyl-[acyl-carrier protein] <=> 3-Oxoacyl-[acyl-carrier protein] + CO2 + Acyl-carrier protein (R02768, EC 2.3.1.179, 2.3.1.41). Catalysed by 3-oxoacyl-[acyl-carrier-protein] synthase I: KPHS_37820; 3-oxoacyl-[acyl-carrier-protein] synthase II: KPHS_19720, KPHS_27280.
  3-Oxoacyl-[acyl-carrier protein] <=> (3R)-3-Hydroxyacyl-[acyl-carrier protein]. (3R)-3-Hydroxyacyl-[acyl-carrier protein] + NADP+ <=> 3-Oxoacyl-[acyl-carrier protein] + NADPH + H+ (R02767, EC 1.1.1.100). Catalysed by 3-oxoacyl-[acyl-carrier protein] reductase: KPHS_09900, KPHS_14550, KPHS_19700, KPHS_26350.
  (3R)-3-Hydroxyacyl-[acyl-carrier protein] <=> trans-2,3-Dehydroacyl-[acyl-carrier protein]. (3R)-3-Hydroxyacyl-[acyl-carrier protein] <=> trans-2,3-Dehydroacyl-[acyl-carrier protein] + H2O (R10208, EC 4.2.1.59). Catalysed by 3-hydroxyacyl-[acyl-carrier protein] dehydratase / trans-2-decenoyl-[acyl-carrier protein] isomerase: KPHS_18620; 3-hydroxyacyl-[acyl-carrier-protein] dehydratase: KPHS_09270.
  trans-2,3-Dehydroacyl-[acyl-carrier protein] <=> Acyl-[acyl-carrier protein]. Acyl-[acyl-carrier protein] + NAD+ <=> trans-2,3-Dehydroacyl-[acyl-carrier protein] + NADH + H+ (R01403, EC 1.3.1.9). Catalysed by enoyl-[acyl-carrier protein] reductase I: KPHS_21940.
  trans-2,3-Dehydroacyl-[acyl-carrier protein] <=> Acyl-[acyl-carrier protein]. Acyl-[acyl-carrier protein] + NADP+ <=> trans-2,3-Dehydroacyl-[acyl-carrier protein] + NADPH + H+ (R01404, EC 1.3.1.10). Catalysed by enoyl-[acyl-carrier protein] reductase I: KPHS_21940.
  Hexadecanoyl-[acp] + Malonyl-[acyl-carrier protein] => 3-Oxostearoyl-[acp]. Hexadecanoyl-[acp] + Malonyl-[acyl-carrier protein] <=> 3-Oxostearoyl-[acp] + Acyl-carrier protein + CO2 (R07762, EC 2.3.1.179, 2.3.1.41). Catalysed by 3-oxoacyl-[acyl-carrier-protein] synthase I: KPHS_37820; 3-oxoacyl-[acyl-carrier-protein] synthase II: KPHS_19720, KPHS_27280.
  3-Oxostearoyl-[acp] <=> (3R)-3-Hydroxyoctadecanoyl-[acyl-carrier protein]. 3-Oxostearoyl-[acp] + NADPH + H+ <=> (3R)-3-Hydroxyoctadecanoyl-[acyl-carrier protein] + NADP+ (R07763, EC 1.1.1.100). Catalysed by 3-oxoacyl-[acyl-carrier protein] reductase: KPHS_09900, KPHS_14550, KPHS_19700, KPHS_26350.
  (3R)-3-Hydroxyoctadecanoyl-[acyl-carrier protein] <=> (2E)-Octadecenoyl-[acp]. (3R)-3-Hydroxyoctadecanoyl-[acyl-carrier protein] <=> (2E)-Octadecenoyl-[acp] + H2O (R07764, EC 2.3.1.-, 4.2.1.-). Catalysed by 3-hydroxyacyl-[acyl-carrier-protein] dehydratase: KPHS_09270.
  (2E)-Octadecenoyl-[acp] <=> Octadecanoyl-[acyl-carrier protein]. (2E)-Octadecenoyl-[acp] + NADH + H+ <=> Octadecanoyl-[acyl-carrier protein] + NAD+ (R07765, EC 1.3.1.9). Catalysed by enoyl-[acyl-carrier protein] reductase I: KPHS_21940.
  trans-Dec-2-enoyl-[acp] <=> cis-Dec-3-enoyl-[acp] (R07639, EC 5.3.3.14). Catalysed by 3-hydroxyacyl-[acyl-carrier protein] dehydratase / trans-2-decenoyl-[acyl-carrier protein] isomerase: KPHS_18620.
  Long-chain fatty acid => Long-chain acyl-CoA. ATP + Long-chain fatty acid + CoA <=> AMP + Diphosphate + Long-chain acyl-CoA (R00390, EC 6.2.1.3). Catalysed by long-chain-fatty-acid---CoA ligase: KPHS_33350.

Other genes on the map:
  KPHS_19710: hypothetical protein [K02078]

Modules complete in this genome:
  beta-Oxidation, acyl-CoA synthesis (M00086)
  Fatty acid biosynthesis, initiation (M00082)
  Fatty acid biosynthesis, elongation (M00083)
